TBepi3475 (joshamilton/Hamilton_acI_2017): Glycolysis / Gluconeogenesis
Organism: an organism or community that the file does not name
12 reactions and 13 genes.
The model file names no subsystems; reactions are grouped by the subsystem or pathway that their identifiers have in BiGG, VMH, KEGG or MetaCyc, so a group may be only a fragment of its pathway.

1. 2-Phospho-D-glycerate hydro-lyase (rxn00459_c), EC 4.2.1.11
   2-Phospho-D-glycerate <=> Phosphoenolpyruvate  (cytosol)
   Genes: TBepi3475_CDS_1664

2. ATP:pyruvate O2-phosphotransferase (rxn00148_c), EC 2.7.1.40
   Pyruvate <=> Phosphoenolpyruvate  (cytosol)
   Genes: TBepi3475_CDS_1304

3. Acetaldehyde:NAD+ oxidoreductase (rxn00506_c), EC 1.2.1.3, 1.2.1.5
   Acetaldehyde => Acetate  (cytosol)
   Genes: TBepi3475_CDS_1053

4. D-Glyceraldehyde-3-phosphate:NAD+ oxidoreductase(phosphorylating) (rxn00781_c), EC 1.2.1.12, 1.2.1.59
   Glyceraldehyde3-phosphate <=> 1,3-Bisphospho-D-glycerate  (cytosol)
   Genes: TBepi3475_CDS_1093

5. ATP:3-phospho-D-glycerate 1-phosphotransferase (rxn01100_c), EC 2.7.2.3
   3-Phosphoglycerate <=> 1,3-Bisphospho-D-glycerate  (cytosol)
   Genes: TBepi3475_CDS_1092

6. ATP:D-glucose 6-phosphotransferase (rxn01169_c), EC 2.7.1.1, 2.7.1.2
   beta-D-Glucose <=> beta-D-Glucose 6-phosphate  (cytosol)
   Genes: TBepi3475_CDS_1696

7. beta-D-Glucose 6-phosphate ketol-isomerase (rxn02380_c), EC 5.3.1.9
   beta-D-Glucose 6-phosphate <=> D-fructose-6-phosphate  (cytosol)
   Genes: TBepi3475_CDS_1088

8. alpha-D-Glucose 6-phosphate ketol-isomerase (rxn01977_c), EC 5.1.3.15, 5.3.1.9
   D-glucose-6-phosphate <=> beta-D-Glucose 6-phosphate  (cytosol)
   Genes: TBepi3475_CDS_1088

9. 2-Phospho-D-glycerate 2,3-phosphomutase (rxn01106_c), EC 5.4.2.1, 5.4.2.11, 5.4.2.12
   2-Phospho-D-glycerate <=> 3-Phosphoglycerate  (cytosol)
   Genes: TBepi3475_CDS_31 or TBepi3475_CDS_30

10. D-Glyceraldehyde-3-phosphate ketol-isomerase (rxn00747_c), EC 5.3.1.1
   Glyceraldehyde3-phosphate <=> Glycerone-phosphate  (cytosol)
   Genes: TBepi3475_CDS_1091

11. pyruvate:thiamin diphosphate acetaldehydetransferase (rxn00011_c), EC 1.2.4.1, 2.2.1.6, 4.1.1.1
   Pyruvate + TPP => 2-Hydroxyethyl-ThPP  (cytosol)
   Genes: (TBepi3475_CDS_1858 and TBepi3475_CDS_1857) or TBepi3475_CDS_1450

12. 2-(alpha-Hydroxyethyl)thiamine diphosphate:lipoamide (rxn02342_c), EC 1.2.4.1
   Lipoamide + 2-Hydroxyethyl-ThPP <=> TPP + S-Acetyldihydrolipoamide  (cytosol)
   Genes: TBepi3475_CDS_1450